S10_minglc_871_04-11-2021 (andreas-wagner-uzh/community-assembly-2022): genome-scale metabolic model of an organism or community that the file does not name
File S10_minglc_871_04-11-2021.xml in the GitHub repository andreas-wagner-uzh/community-assembly-2022.

The model has 2163 reactions, 5616 metabolites and 0 genes. Metabolites by compartment: cytosol 4836, periplasm 447, extracellular space 333.
The model file names no subsystems; reactions are grouped by the subsystem or pathway that their identifiers have in BiGG, VMH, KEGG or MetaCyc, so a group may be only a fragment of its pathway.

Subsystems (reactions, genes):
- Transport: 775, 0
- Reactions with no subsystem: 754, 0
- Exchange and demand reactions: 315, 0
- Tyrosine metabolism: 14, 0
- Arginine and proline metabolism: 11, 0
- Benzoate degradation: 11, 0
- Pantothenate and CoA biosynthesis: 9, 0
- Phenylalanine metabolism: 9, 0
- Purine metabolism: 9, 0
- Cysteine and methionine metabolism: 9, 0
- Glycolysis / Gluconeogenesis: 9, 0
- Pyrimidine metabolism: 9, 0
- Tryptophan metabolism: 8, 0
- Amino sugar and nucleotide sugar metabolism: 7, 0
- Lysine degradation: 7, 0
- Folate biosynthesis: 7, 0
- Pentose and glucuronate interconversions: 6, 0
- Ascorbate and aldarate metabolism: 6, 0
- Glyoxylate and dicarboxylate metabolism: 6, 0
- Pentose phosphate pathway: 6, 0
- Caffeine metabolism: 6, 0
- Glycerophospholipid metabolism: 6, 0
- Glycine, serine and threonine metabolism: 6, 0
- Phenylpropanoid biosynthesis: 5, 0
- Riboflavin metabolism: 5, 0
- D-Arginine and D-ornithine metabolism: 5, 0
- Xylene degradation: 5, 0
- Pyruvate metabolism: 5, 0
- Aminobenzoate degradation: 4, 0
- Toluene degradation: 4, 0
- C5-Branched dibasic acid metabolism: 4, 0
- Retinol metabolism: 4, 0
- Nicotinate and nicotinamide metabolism: 4, 0
- Alanine, aspartate and glutamate metabolism: 4, 0
- Propanoate metabolism: 4, 0
- Phenylalanine, tyrosine and tryptophan biosynthesis: 4, 0
- Fructose and mannose metabolism: 4, 0
- Histidine metabolism: 4, 0
- Lysine biosynthesis: 4, 0
- Terpenoid backbone biosynthesis: 3, 0
- Sulfur metabolism: 3, 0
- beta-Alanine metabolism: 3, 0
- One carbon pool by folate: 3, 0
- Flavonoid biosynthesis: 2, 0
- Starch and sucrose metabolism: 2, 0
- Carotenoid biosynthesis: 2, 0
- Butanoate metabolism: 2, 0
- Carbon fixation in photosynthetic organisms: 2, 0
- Tropane, piperidine and pyridine alkaloid biosynthesis: 2, 0
- Synthesis and degradation of ketone bodies: 2, 0
- adenosylcobalamin biosynthesis II (aerobic): 2, 0
- Insect hormone biosynthesis: 2, 0
- Thiamine metabolism: 2, 0
- Phosphonate and phosphinate metabolism: 2, 0
- Methane metabolism: 2, 0
- Vitamin B6 metabolism: 2, 0
- DDT degradation: 2, 0
- Porphyrin and chlorophyll metabolism: 2, 0
- catechol degradation to beta-ketoadipate: 2, 0
- Polyketide sugar unit biosynthesis: 2, 0
- Citrate cycle (TCA cycle): 2, 0
- Valine, leucine and isoleucine degradation: 2, 0
- Taurine and hypotaurine metabolism: 1, 0
- Penicillin and cephalosporin biosynthesis: 1, 0
- Biotin metabolism: 1, 0
- Butirosin and neomycin biosynthesis: 1, 0
- L-proline biosynthesis II (from arginine): 1, 0
- Glutathione metabolism: 1, 0
- Nitrogen metabolism: 1, 0
- Selenocompound metabolism: 1, 0
- Steroid hormone biosynthesis: 1, 0
- glycolysis V (Pyrococcus): 1, 0
- S-methyl-L-methionine cycle: 1, 0
- Styrene degradation: 1, 0
- L-glutamate degradation V (via hydroxyglutarate): 1, 0
- Galactose metabolism: 1, 0
- sorbitol biosynthesis II: 1, 0
- oxalate biosynthesis: 1, 0
- S-methyl-5-thio-alpha-D-ribose 1-phosphate degradation II: 1, 0
- Chlorocyclohexane and chlorobenzene degradation: 1, 0
- sulfur oxidation II (Fe+3-dependent): 1, 0
- Carbon fixation pathways in prokaryotes: 1, 0
- Cyanoamino acid metabolism: 1, 0
- Glycerolipid metabolism: 1, 0
- manganese oxidation I: 1, 0
- D-sorbitol biosynthesis I: 1, 0
- L-valine degradation I: 1, 0
- superpathway of purines degradation in plants: 1, 0
- Arachidonic acid metabolism: 1, 0
- mannitol biosynthesis: 1, 0
- hydrogen oxidation III (anaerobic, NADP): 1, 0
- Polycyclic aromatic hydrocarbon degradation: 1, 0
- Fluorobenzoate degradation: 1, 0
- Biosynthesis of unsaturated fatty acids: 1, 0
- glycine betaine biosynthesis IV (from glycine): 1, 0
- Streptomycin biosynthesis: 1, 0
- Primary bile acid biosynthesis: 1, 0
- superpathway of hexitol degradation (bacteria): 1, 0
- cinchona alkaloids biosynthesis: 1, 0
- Ubiquinone and other terpenoid-quinone biosynthesis: 1, 0
- arachidonate metabolites biosynthesis: 1, 0

Biomass reaction ECOLI_1_Biomass: H2O [cytosol] + ATP [cytosol] + NAD [cytosol] + NADP [cytosol] + CoA [cytosol] + FAD [cytosol] + Pyridoxal phosphate [cytosol] + S-Adenosyl-L-methionine [cytosol] + Fe2+ [cytosol] + L-Glutamate [cytosol] + Heme [cytosol] + Manganese [cytosol] + Glycine [cytosol] + Zn2+ [cytosol] + L-Alanine [cytosol] + GTP [cytosol] + L-Lysine [cytosol] + L-Aspartate [cytosol] + Sulfate [cytosol] + L-Arginine [cytosol] + CTP [cytosol] + L-Glutamine [cytosol] + L-Serine [cytosol] + TPP [cytosol] + L-Methionine [cytosol] + UTP [cytosol] + Ca2+ [cytosol] + L-Tryptophan [cytosol] + L-Phenylalanine [cytosol] + L-Tyrosine [cytosol] + L-Cysteine [cytosol] + Tetrahydrofolate [cytosol] + C00115 [cytosol] + L-Leucine [cytosol] + dATP [cytosol] + L-Histidine [cytosol] + 5-10-Methylenetetrahydrofolate [cytosol] + L-Proline [cytosol] + L-Asparagine [cytosol] + Co2+ [cytosol] + L-Valine [cytosol] + L-Threonine [cytosol] + 10-Formyltetrahydrofolate [cytosol] + K+ [cytosol] + Riboflavin [cytosol] + dGTP [cytosol] + Mg [cytosol] + L-Isoleucine [cytosol] + dCTP [cytosol] + TTP [cytosol] + Siroheme [cytosol] + NH3 [cytosol] + C03543 [cytosol] + 2-Octaprenyl-6-hydroxyphenol [cytosol] + kdo2-lipid iva [extracellular space] + Molybdate [cytosol] + cu2 [cytosol] + fe3 [cytosol] + murein5px4p [periplasm] + Phosphatidylethanolamine (dihexadecanoyl, n-C16:0) [cytosol] + pe160 [periplasm] + Phosphatidylethanolamine (dihexadec-9enoyl, n-C16:1) [cytosol] + pe161 [periplasm] => ADP [cytosol] + Phosphate [cytosol] + PPi [cytosol] + H+ [cytosol]

Biomass reaction E. coli biomass objective function (iJO1366) - WT - with 53.95 GAM estimate: 0.000223 2-Demethylmenaquinol 8 [cytosol] + 2.5e-05 [2Fe-2S] iron-sulfur cluster [cytosol] + 0.000248 [4Fe-4S] iron-sulfur cluster [cytosol] + 48.7529 H2O [cytosol] + 54.12 ATP [cytosol] + 0.001787 NAD [cytosol] + 4.5e-05 NADH [cytosol] + 0.000335 NADPH [cytosol] + 0.000112 NADP [cytosol] + 0.000168 CoA [cytosol] + 0.000223 FAD [cytosol] + 0.000223 Pyridoxal phosphate [cytosol] + 0.000223 S-Adenosyl-L-methionine [cytosol] + 0.006388 Fe2+ [cytosol] + 0.000279 Acetyl-CoA [cytosol] + 0.255712 L-Glutamate [cytosol] + 0.000223 Heme [cytosol] + 0.000658 Manganese [cytosol] + 0.595297 Glycine [cytosol] + 0.000324 Zn2+ [cytosol] + 0.499149 L-Alanine [cytosol] + 0.209121 GTP [cytosol] + 0.333448 L-Lysine [cytosol] + 0.234232 L-Aspartate [cytosol] + 0.000223 GSH [cytosol] + 0.004126 Sulfate [cytosol] + 0.28742 L-Arginine [cytosol] + 0.129799 CTP [cytosol] + 0.255712 L-Glutamine [cytosol] + 0.209684 L-Serine [cytosol] + 0.000223 TPP [cytosol] + 0.149336 L-Methionine [cytosol] + 0.140101 UTP [cytosol] + 0.004952 Ca2+ [cytosol] + 0.055234 L-Tryptophan [cytosol] + 0.180021 L-Phenylalanine [cytosol] + 0.133993 L-Tyrosine [cytosol] + 3.1e-05 Malonyl-CoA [cytosol] + 9.8e-05 Succinyl-CoA [cytosol] + 0.088988 L-Cysteine [cytosol] + 0.000223 Tetrahydrofolate [cytosol] + 2e-06 btn [cytosol] + 0.437778 L-Leucine [cytosol] + 0.024805 dATP [cytosol] + 0.03327 Putrescine [cytosol] + 0.092056 L-Histidine [cytosol] + 0.000223 5-10-Methylenetetrahydrofolate [cytosol] + 0.214798 L-Proline [cytosol] + 0.234232 L-Asparagine [cytosol] + 2.4e-05 Co2+ [cytosol] + 0.154187 glycogen [cytosol] + 0.411184 L-Valine [cytosol] + 0.246506 L-Threonine [cytosol] + 0.000223 adocbl [cytosol] + 0.000223 10-Formyltetrahydrofolate [cytosol] + 0.18569 K+ [cytosol] + 0.000223 chor [cytosol] + 0.000223 Riboflavin [cytosol] + 0.025612 dGTP [cytosol] + 0.000307 ni2 [cytosol] + 0.008253 Mg [cytosol] + 0.006744 Spermidine [cytosol] + 0.000223 QH2 [cytosol] + 0.282306 L-Isoleucine [cytosol] + 0.000223 5mthf [cytosol] + 0.025612 dCTP [cytosol] + 0.024805 TTP [cytosol] + 0.004952 cl [cytosol] + 0.000223 Siroheme [cytosol] + 0.012379 NH3 [cytosol] + 5.5e-05 udcpdp [cytosol] + 0.000223 Menaquinol [cytosol] + 7e-06 Molybdate [cytosol] + 0.000116 Bis-molybdopterin guanine dinucleotide [cytosol] + 0.002944 clpn160 [periplasm] + 0.00229 clpn161 [periplasm] + 0.00118 clpn181 [periplasm] + 0.008151 colipa [extracellular space] + 0.000674 cu2 [cytosol] + 0.000223 Enterochelin [cytosol] + 0.007428 fe3 [cytosol] + 0.000223 Heme O C49H56FeN4O5 [cytosol] + 3e-06 Lipoate (protein bound) [cytosol] + 7e-06 Molybdopterin cytosine dinucleotide [cytosol] + 7e-06 Molybdopterin guanine dinucleotide [cytosol] + 0.001345 murein3p3p [periplasm] + 0.000605 murein3px4p [periplasm] + 0.005381 murein4p4p [periplasm] + 0.005448 murein4px4p [periplasm] + 0.000673 murein4px4px4p [periplasm] + 0.012366 Phosphatidylethanolamine (dihexadecanoyl, n-C16:0) [cytosol] + 0.031798 pe160 [periplasm] + 0.009618 Phosphatidylethanolamine (dihexadec-9enoyl, n-C16:1) [cytosol] + 0.024732 pe161 [periplasm] + 0.004957 Phosphatidylethanolamine (dioctadec-11-enoyl, n-C18:1) [cytosol] + 0.012747 pe181 [periplasm] + 0.005707 Phosphatidylglycerol (dihexadecanoyl, n-C16:0) [cytosol] + 0.004892 pg160 [periplasm] + 0.004439 Phosphatidylglycerol (dihexadec-9-enoyl, n-C16:1) [cytosol] + 0.003805 pg161 [periplasm] + 0.002288 Phosphatidylglycerol (dioctadec-11-enoyl, n-C18:1) [cytosol] + 0.001961 pg181 [periplasm] => 53.95 ADP [cytosol] + 53.9459 Phosphate [cytosol] + 0.749831 PPi [cytosol] + 53.95 H+ [cytosol]